A KEGG organism pathway
Organism: Xenorhabdus nematophila AN6/1 (Prokaryotes > Bacteria > Enterobacteria > Xenorhabdus)
Projected from a reference pathway through KEGG orthologs, so not all of it need apply to this organism.

Reaction sequence 1 (genes listed for only part of it)
Step 1: D-Glucose 1-phosphate => dTDP-glucose. dTTP + D-Glucose 1-phosphate <=> Diphosphate + dTDP-glucose (R02328, EC 2.7.7.24). Catalysed by glucose-1-phosphate thymidylyltransferase: rffH (XNC2_0381).
Step 2: dTDP-glucose => dTDP-4-oxo-6-deoxy-D-glucose. dTDP-glucose <=> dTDP-4-oxo-6-deoxy-D-glucose + H2O (R06513, EC 4.2.1.46). Catalysed by dTDP-glucose 4,6-dehydratase: rffG (XNC2_0380).
Step 3: dTDP-4-oxo-6-deoxy-D-glucose => dTDP-4-dehydro-beta-L-rhamnose. Reaction R06514. No gene is listed for this step.
Step 4: dTDP-4-dehydro-beta-L-rhamnose => dTDP-L-rhamnose. Reaction R02777. No gene is listed for this step.

Further reactions
* D-Glucose 1-phosphate <=> D-Glucose 6-phosphate (R08639, EC 5.4.2.2). Catalysed by phosphoglucomutase: pgm (XNC2_1349).
* 1D-myo-Inositol 3-phosphate => myo-Inositol. 1D-myo-Inositol 3-phosphate + H2O <=> myo-Inositol + Orthophosphate (R01187, EC 3.1.3.25). Catalysed by myo-inositol-1(or 4)-monophosphatase: suhB (XNC2_3172).
* myo-Inositol => 2,4,6/3,5-Pentahydroxycyclohexanone. myo-Inositol + NAD+ <=> 2,4,6/3,5-Pentahydroxycyclohexanone + NADH + H+ (R01183, EC 1.1.1.18). Catalysed by myo-inositol 2-dehydrogenase / D-chiro-inositol 1-dehydrogenase: XNC2_2863.
* D-Glucose => D-Glucose 6-phosphate. ATP + D-Glucose <=> ADP + D-Glucose 6-phosphate (R00299, EC 2.7.1.2). Catalysed by glucokinase: glk (XNC2_3762).

Name of this pathway: Streptomycin biosynthesis - Xenorhabdus nematophila AN6/1
KEGG pathway xnm00521
Class: Metabolism > Biosynthesis of other secondary metabolites
